Methylacidiphylum fumariolicum Pic - GEMv1.0.2 (asaldivar93/teaching_m_models): Ubiquinone and other terpenoid-quinone biosynthesis
Organism: an organism or community that the file does not name
5 reactions and 5 genes.
The model file names no subsystems; reactions are grouped by the subsystem or pathway that their identifiers have in BiGG, VMH, KEGG or MetaCyc, so a group may be only a fragment of its pathway.

reaction | equation | compartment | EC | gene rule | PMID
HBZHPT: Hydroxybenzoate hexaprenyltransferase | all-trans-hexaprenyl diphosphate + 4-hydroxybenzoate <=> diphosphate + 4-hydroxy-3-hexaprenylbenzoate | cytosol | 2.5.1.39 | ubiA | -
CHORD: Chorismate dehydratase | chorismate <=> 3-[(1-carboxyvinyl)oxy]benzoate + H2O | cytosol | 4.2.1.151 | KZZ20_RS03815 | -
AFTS: Aminodeoxyfutalosine synthase | 3-[(1-carboxyvinyl)oxy]benzoate + S-adenosyl-L-methionine + H2O => 6-amino-6-deoxyfutalosine + hydrogencarbonate + L-methionine + H+ | cytosol | 2.5.1.120 | mqnE | -
AFUTD: Aminodeoxyfutalosine deaminase | 6-amino-6-deoxyfutalosine + H+ + H2O => ammonium + futalosine | cytosol | 3.5.4.40 | KZZ20_RS08345 | -
DHNAS1: 1,4-dihydroxy-6-naphthoate synthase | cyclic dehypoxanthine futalosine => 1,4-dihydroxy-6-naphthoate + dihydroxyacetone | cytosol | - | KZZ20_RS10575 | -

Genes: mqnE, ubiA, KZZ20_RS03815, KZZ20_RS08345, KZZ20_RS10575